# Propanoate metabolism - Limnohabitans sp. TEGF004
KEGG pathway limt00640
Organism: Limnohabitans sp. TEGF004 (Prokaryotes > Bacteria > Betaproteobacteria > Limnohabitans)
Derived from the reference map by orthology, which does not show that the pathway is active here.
Only part of this genome's gene assignments is listed here.
Class: Metabolism > Carbohydrate metabolism

Reactions
- Propanoyl-CoA <=> Propenoyl-CoA. Electron-transferring flavoprotein + Propanoyl-CoA <=> Reduced electron-transferring flavoprotein + Propenoyl-CoA (R04432, EC 1.3.8.1). Catalysed by butyryl-CoA dehydrogenase: acads (LTEGF4_23140).
- 3-Oxopropanoate => Acetyl-CoA. 3-Oxopropanoate + CoA + NAD+ <=> Acetyl-CoA + CO2 + NADH + H+ (R00705, EC 1.2.1.18, 1.2.1.27). Catalysed by malonate-semialdehyde dehydrogenase (acetylating) / methylmalonate-semialdehyde dehydrogenase: LTEGF4_01160.
- 3-Oxopropanoate => Acetyl-CoA. 3-Oxopropanoate + CoA + NADP+ <=> Acetyl-CoA + CO2 + NADPH + H+ (R00706, EC 1.2.1.18). Catalysed by malonate-semialdehyde dehydrogenase (acetylating) / methylmalonate-semialdehyde dehydrogenase: LTEGF4_01160.
- (Z)-But-2-ene-1,2,3-tricarboxylate <=> (2S,3R)-3-Hydroxybutane-1,2,3-tricarboxylate. (2S,3R)-3-Hydroxybutane-1,2,3-tricarboxylate <=> (Z)-But-2-ene-1,2,3-tricarboxylate + H2O (R04425, EC 4.2.1.99). Catalysed by aconitate hydratase 2 / 2-methylisocitrate dehydratase: acnB (LTEGF4_18450).
- (2S,3R)-3-Hydroxybutane-1,2,3-tricarboxylate <=> Succinate. (2S,3R)-3-Hydroxybutane-1,2,3-tricarboxylate <=> Pyruvate + Succinate (R00409, EC 4.1.3.30). Catalysed by isocitrate/methylisocitrate lyase: aceA (LTEGF4_08870).
- Propanoyl-CoA <=> Propionyladenylate. Propionyladenylate + CoA <=> AMP + Propanoyl-CoA (R00926, EC 6.2.1.1, 6.2.1.17). Catalysed by acetyl-CoA synthetase: LTEGF4_06210; propionyl-CoA synthetase: prpE (LTEGF4_11160).
- Propionyladenylate <=> Propanoate. ATP + Propanoate <=> Diphosphate + Propionyladenylate (R01354, EC 6.2.1.1, 6.2.1.17). Catalysed by acetyl-CoA synthetase: LTEGF4_06210; propionyl-CoA synthetase: prpE.
- Enzyme N6-(dihydrolipoyl)lysine => Enzyme N6-(lipoyl)lysine. Enzyme N6-(dihydrolipoyl)lysine + NAD+ <=> Enzyme N6-(lipoyl)lysine + NADH + H+ (R07618, EC 1.8.1.4). Catalysed by dihydrolipoyl dehydrogenase: lpdA (LTEGF4_10840), odhL (LTEGF4_11190).
- Propanoate <=> Propanoyl phosphate. ATP + Propanoate <=> ADP + Propanoyl phosphate (R01353, EC 2.7.2.1). Catalysed by acetate kinase: ackA (LTEGF4_04850).
- Acetyl-CoA => Malonyl-CoA. ATP + Acetyl-CoA + HCO3- <=> ADP + Orthophosphate + Malonyl-CoA (R00742, EC 6.4.1.2). Catalysed by acetyl-CoA carboxylase, biotin carboxylase subunit: accC (LTEGF4_03950); acetyl-CoA carboxylase carboxyl transferase subunit beta: accD (LTEGF4_05020); acetyl-CoA carboxylase biotin carboxyl carrier protein: accB (LTEGF4_03940).
- (S)-Methylmalonate semialdehyde => Propanoyl-CoA. (S)-Methylmalonate semialdehyde + CoA + NAD+ <=> Propanoyl-CoA + CO2 + NADH + H+ (R00935, EC 1.2.1.27). Catalysed by malonate-semialdehyde dehydrogenase (acetylating) / methylmalonate-semialdehyde dehydrogenase: LTEGF4_01160.
- Succinate <=> Succinyl-CoA. ATP + Succinate + CoA <=> ADP + Orthophosphate + Succinyl-CoA (R00405, EC 6.2.1.5). Catalysed by succinyl-CoA synthetase alpha subunit: sucD (LTEGF4_24950); succinyl-CoA synthetase beta subunit: sucC (LTEGF4_24960).
